# Microbial metabolism in diverse environments - Klebsiella pneumoniae subsp. pneumoniae 1084 (serotype K1) (part 3 of 3)
KEGG pathway kpp01120
Organism: Klebsiella pneumoniae subsp. pneumoniae 1084 (serotype K1) (Prokaryotes > Bacteria > Enterobacteria > Klebsiella)
The steps and any description are KEGG's general ones. This genome's genes are matched to them by orthology.

[Further reactions]
  O-Phospho-L-serine <=> L-Serine. O-Phospho-L-serine + H2O <=> L-Serine + Orthophosphate (R00582, EC 3.1.3.3). Catalysed by phosphoserine phosphatase: A79E_4305.
  (R)-Lactate <=> Pyruvate. (R)-Lactate + NAD+ <=> Pyruvate + NADH + H+ (R00704, EC 1.1.1.28). Catalysed by D-lactate dehydrogenase: A79E_2782.
  Ethanol <=> Acetaldehyde. Ethanol + NADP+ <=> Acetaldehyde + NADPH + H+ (R00746, EC 1.1.1.2). Catalysed by alcohol/geraniol dehydrogenase (NADP+): A79E_4513; alcohol dehydrogenase (NADP+): A79E_0084.
  Ethanol <=> Acetaldehyde. Ethanol + NAD+ <=> Acetaldehyde + NADH + H+ (R00754, EC 1.1.1.1). Catalysed by alcohol dehydrogenase: A79E_4981; S-(hydroxymethyl)glutathione dehydrogenase / alcohol dehydrogenase: A79E_2296; alcohol dehydrogenase: A79E_1312; acetaldehyde dehydrogenase / alcohol dehydrogenase: A79E_2038.
  D-Fructose 1-phosphate <=> Glycerone phosphate. D-Fructose 1-phosphate <=> Glycerone phosphate + D-Glyceraldehyde (R02568, EC 4.1.2.13). Catalysed by fructose-bisphosphate aldolase, class II: A79E_0752, A79E_3936, A79E_4992; fructose-bisphosphate aldolase, class I: A79E_1558.
  D-Glucose 1-phosphate <=> alpha-D-Glucose. D-Glucose 1-phosphate + H2O <=> alpha-D-Glucose + Orthophosphate (R00947, EC 3.1.3.10). Catalysed by glucose-1-phosphatase: A79E_3206; glucose-1-phosphatase: A79E_5008.
  alpha-D-Glucose <=> beta-D-Glucose (R01602, EC 5.1.3.3). Catalysed by aldose 1-epimerase: A79E_3476.
  D-Glucono-1,5-lactone <=> D-Gluconic acid. D-Glucono-1,5-lactone + H2O <=> D-Gluconic acid (R01519, EC 3.1.1.17). Catalysed by gluconolactonase: A79E_0132.
  beta-D-Glucose <=> beta-D-Glucose 6-phosphate. ATP + beta-D-Glucose <=> ADP + beta-D-Glucose 6-phosphate (R01600, EC 2.7.1.2). Catalysed by glucokinase: A79E_1363.
  alpha-D-Glucose <=> alpha-D-Glucose 6-phosphate. ATP + alpha-D-Glucose <=> ADP + alpha-D-Glucose 6-phosphate (R01786, EC 2.7.1.2). Catalysed by glucokinase: A79E_1363.
  D-Glucose 1-phosphate <=> alpha-D-Glucose 6-phosphate (R00959, EC 5.4.2.2). Catalysed by phosphoglucomutase: A79E_3527.
  Butanal <=> Butanoyl-CoA. Butanal + CoA + NAD+ <=> Butanoyl-CoA + NADH + H+ (R01172, EC 1.2.1.10). Catalysed by acetaldehyde dehydrogenase / alcohol dehydrogenase: A79E_2038; acetaldehyde dehydrogenase: A79E_2126.
  myo-Inositol <=> 2,4,6/3,5-Pentahydroxycyclohexanone. myo-Inositol + NAD+ <=> 2,4,6/3,5-Pentahydroxycyclohexanone + NADH + H+ (R01183, EC 1.1.1.18). Catalysed by myo-inositol 2-dehydrogenase / D-chiro-inositol 1-dehydrogenase: A79E_3751, A79E_4521.
  2,4,6/3,5-Pentahydroxycyclohexanone <=> 3D-3,5/4-Trihydroxycyclohexane-1,2-dione. 2,4,6/3,5-Pentahydroxycyclohexanone <=> 3D-3,5/4-Trihydroxycyclohexane-1,2-dione + H2O (R02782, EC 4.2.1.44). Catalysed by inosose dehydratase: A79E_2441, A79E_3754, A79E_4519.
  3D-3,5/4-Trihydroxycyclohexane-1,2-dione <=> 5-Deoxy-D-glucuronate. 3D-3,5/4-Trihydroxycyclohexane-1,2-dione + H2O <=> 5-Deoxy-D-glucuronate (R08603, EC 3.7.1.22). Catalysed by 3D-(3,5/4)-trihydroxycyclohexane-1,2-dione acylhydrolase (decyclizing): A79E_4522.
  5-Deoxy-D-glucuronate <=> 2-Deoxy-5-keto-D-gluconic acid (R08503, EC 5.3.1.30). Catalysed by 5-deoxy-glucuronate isomerase: A79E_4526.
  2-Deoxy-5-keto-D-gluconic acid <=> 2-Deoxy-5-keto-D-gluconic acid 6-phosphate. 2-Deoxy-5-keto-D-gluconic acid + ATP <=> 2-Deoxy-5-keto-D-gluconic acid 6-phosphate + ADP (R05661, EC 2.7.1.92). Catalysed by 5-dehydro-2-deoxygluconokinase: A79E_4524.
  Benzoyl phosphate <=> Benzoate. Benzoyl phosphate + H2O <=> Benzoate + Orthophosphate (R01421, EC 3.6.1.7). Catalysed by acylphosphatase: A79E_3243.
  D-Glucuronate <=> D-Fructuronate (R01482, EC 5.3.1.12). Catalysed by glucuronate isomerase: A79E_0597.
  Pyridoxine <=> Pyridoxal. Pyridoxine + NADP+ <=> Pyridoxal + NADPH + H+ (R01708, EC 1.1.1.65). Catalysed by pyridoxine 4-dehydrogenase: A79E_0834.
  Pyridoxamine <=> Pyridoxal. Pyridoxamine + H2O + Oxygen <=> Pyridoxal + Ammonia + Hydrogen peroxide (R01710, EC 1.4.3.5). Catalysed by pyridoxamine 5'-phosphate oxidase: A79E_2272.
  Pyridoxine <=> Pyridoxal. Pyridoxine + Oxygen <=> Pyridoxal + Hydrogen peroxide (R01711, EC 1.4.3.5). Catalysed by pyridoxamine 5'-phosphate oxidase: A79E_2272.
  L-Homoserine <=> O-Phospho-L-homoserine. ATP + L-Homoserine <=> ADP + O-Phospho-L-homoserine (R01771, EC 2.7.1.39). Catalysed by homoserine kinase: A79E_4288.
  O-Phospho-L-homoserine <=> L-Threonine. O-Phospho-L-homoserine + H2O <=> L-Threonine + Orthophosphate (R01466, EC 4.2.3.1). Catalysed by threonine synthase: A79E_4287.
  L-Threonine <=> Glycine. L-Threonine <=> Glycine + Acetaldehyde (R00751, EC 4.1.2.48). Catalysed by threonine aldolase: A79E_3337.
  L-Homoserine <=> L-Aspartate 4-semialdehyde. L-Homoserine + NAD+ <=> L-Aspartate 4-semialdehyde + NADH + H+ (R01773, EC 1.1.1.3). Catalysed by bifunctional aspartokinase / homoserine dehydrogenase 1: A79E_4289; bifunctional aspartokinase / homoserine dehydrogenase 2: A79E_4954.
  L-Homoserine <=> L-Aspartate 4-semialdehyde. L-Homoserine + NADP+ <=> L-Aspartate 4-semialdehyde + NADPH + H+ (R01775, EC 1.1.1.3). Catalysed by bifunctional aspartokinase / homoserine dehydrogenase 1: A79E_4289; bifunctional aspartokinase / homoserine dehydrogenase 2: A79E_4954.
  L-Homoserine <=> O-Succinyl-L-homoserine. Succinyl-CoA + L-Homoserine <=> CoA + O-Succinyl-L-homoserine (R01777, EC 2.3.1.46). Catalysed by homoserine O-succinyltransferase/O-acetyltransferase: A79E_4791.
  Pectin <=> Pectate. Pectin + n H2O <=> n Methanol + Pectate (R02362, EC 3.1.1.11). Catalysed by pectinesterase: A79E_3450.
  4-(4-Deoxy-alpha-D-gluc-4-enuronosyl)-D-galacturonate <=> 5-Dehydro-4-deoxy-D-glucuronate. 4-(4-Deoxy-alpha-D-gluc-4-enuronosyl)-D-galacturonate <=> 2 5-Dehydro-4-deoxy-D-glucuronate (R04382, EC 4.2.2.6). Catalysed by oligogalacturonide lyase: A79E_0840.
  L-Rhamnose <=> L-Rhamnulose (R02437, EC 5.3.1.14). Catalysed by L-rhamnose isomerase: A79E_4975.
  L-Rhamnulose <=> L-Rhamnulose 1-phosphate. ATP + L-Rhamnulose <=> ADP + L-Rhamnulose 1-phosphate (R03014, EC 2.7.1.5). Catalysed by rhamnulokinase: A79E_4974.
  L-Rhamnulose 1-phosphate <=> (S)-Lactaldehyde + Glycerone phosphate. L-Rhamnulose 1-phosphate <=> Glycerone phosphate + (S)-Lactaldehyde (R02263, EC 4.1.2.19). Catalysed by rhamnulose-1-phosphate aldolase: A79E_4976.
  (S)-Lactaldehyde <=> (S)-Lactate. (S)-Lactaldehyde + NAD+ + H2O <=> (S)-Lactate + NADH + H+ (R01446, EC 1.2.1.22). Catalysed by lactaldehyde dehydrogenase / glycolaldehyde dehydrogenase: A79E_2736.
  (S)-Lactate <=> Pyruvate. (S)-Lactate + NAD+ <=> Pyruvate + NADH + H+ (R00703, EC 1.1.1.27). Catalysed by L-lactate dehydrogenase: A79E_2596.
  L-Rhamnonate <=> 2-Dehydro-3-deoxy-L-rhamnonate. L-Rhamnonate <=> 2-Dehydro-3-deoxy-L-rhamnonate + H2O (R03774, EC 4.2.1.90). Catalysed by L-rhamnonate dehydratase: A79E_1451.
  2-Dehydro-3-deoxy-L-rhamnonate <=> (S)-Lactaldehyde. 2-Dehydro-3-deoxy-L-rhamnonate <=> (S)-Lactaldehyde + Pyruvate (R02261, EC 4.1.2.53). Catalysed by 2-dehydro-3-deoxy-L-rhamnonate aldolase: A79E_1453.
  D-Mannonate <=> D-Fructuronate. D-Mannonate + NAD+ <=> D-Fructuronate + NADH + H+ (R02454, EC 1.1.1.57). Catalysed by fructuronate reductase: A79E_2649.
  epsilon-Caprolactone <=> 6-Hydroxyhexanoic acid. epsilon-Caprolactone + H2O <=> 6-Hydroxyhexanoic acid (R03751, EC 3.1.1.17). Catalysed by gluconolactonase: A79E_0132.
  4-Hydroxyphenylacetate <=> 3,4-Dihydroxyphenylacetate. 4-Hydroxyphenylacetate + Oxygen + NADH + H+ <=> 3,4-Dihydroxyphenylacetate + NAD+ + H2O (R02698, EC 1.14.14.9). Catalysed by 4-hydroxyphenylacetate 3-monooxygenase: A79E_4372; flavin reductase (NADH): A79E_4373.
  N-Succinyl-LL-2,6-diaminoheptanedioate <=> LL-2,6-Diaminoheptanedioate. N-Succinyl-LL-2,6-diaminoheptanedioate + H2O <=> Succinate + LL-2,6-Diaminoheptanedioate (R02734, EC 3.5.1.18). Catalysed by succinyl-diaminopimelate desuccinylase: A79E_1295, A79E_2499.
  LL-2,6-Diaminoheptanedioate <=> meso-2,6-Diaminoheptanedioate (R02735, EC 5.1.1.7). Catalysed by diaminopimelate epimerase: A79E_4879.
  meso-2,6-Diaminoheptanedioate <=> L-Lysine. meso-2,6-Diaminoheptanedioate <=> L-Lysine + CO2 (R00451, EC 4.1.1.20). Catalysed by diaminopimelate decarboxylase: A79E_0855.
  Oxamate + Carbamoyl phosphate <=> Oxalureate. Carbamoyl phosphate + Oxamate <=> Orthophosphate + Oxalureate (R02937, EC 2.1.3.5). Catalysed by oxamate carbamoyltransferase: A79E_2464; oxamate carbamoyltransferase subunit AllF: A79E_3789.
  L-Fucose <=> L-Fuculose (R03163, EC 5.3.1.25, 5.3.1.3). Catalysed by L-fucose/D-arabinose isomerase: A79E_0941.
  L-Fuculose <=> L-Fuculose 1-phosphate. ATP + L-Fuculose <=> ADP + L-Fuculose 1-phosphate (R03241, EC 2.7.1.51). Catalysed by L-fuculokinase: A79E_0940.
  L-Fuculose 1-phosphate <=> (S)-Lactaldehyde + Glycerone phosphate. L-Fuculose 1-phosphate <=> Glycerone phosphate + (S)-Lactaldehyde (R02262, EC 4.1.2.17). Catalysed by L-fuculose-phosphate aldolase: A79E_0943.
  D-Fructose <=> D-Fructose 1-phosphate. Protein N(pi)-phospho-L-histidine + D-Fructose <=> Protein histidine + D-Fructose 1-phosphate (R03232, EC 2.7.1.202). Catalysed by fructose PTS system EIIA component: A79E_2490; fructose PTS system EIIB component: A79E_2491; fructose PTS system EIIBC or EIIC component: A79E_0568, A79E_1505, A79E_2492.
  2-Carboxy-2,5-dihydro-5-oxofuran-2-acetate <=> 3-Carboxy-cis,cis-muconate (R03307, EC 5.5.1.2). Catalysed by 3-carboxy-cis,cis-muconate cycloisomerase: A79E_2692.
  2-Carboxy-2,5-dihydro-5-oxofuran-2-acetate <=> 2-Oxo-2,3-dihydrofuran-5-acetate. 2-Carboxy-2,5-dihydro-5-oxofuran-2-acetate <=> 2-Oxo-2,3-dihydrofuran-5-acetate + CO2 (R03470, EC 4.1.1.44). Catalysed by 4-carboxymuconolactone decarboxylase: A79E_0793, A79E_2583, A79E_2690, A79E_4951.
  D-Allose 6-phosphate <=> D-Allulose 6-phosphate (R09030, EC 5.3.1.6). Catalysed by ribose 5-phosphate isomerase B: A79E_3105.
  D-Allulose 6-phosphate <=> D-Fructose 6-phosphate (R09031, EC 5.1.3.-). Catalysed by D-allulose-6-phosphate 3-epimerase: A79E_2489, A79E_2521.
  Geraniol <=> Geranial. Geraniol + NADP+ <=> Geranial + NADPH + H+ (R03581, EC 1.1.1.183). Catalysed by alcohol/geraniol dehydrogenase (NADP+): A79E_4513.
  7-Methyl-3-oxo-6-octenoyl-CoA <=> 5-Methylhex-4-enoyl-CoA + Acetyl-CoA. 7-Methyl-3-oxo-6-octenoyl-CoA + CoA <=> 5-Methylhex-4-enoyl-CoA + Acetyl-CoA (R08091, EC 2.3.1.16). Catalysed by acetyl-CoA acyltransferase: A79E_1377, A79E_4848.
  (2E)-5-Methylhexa-2,4-dienoyl-CoA <=> 3-Hydroxy-5-methylhex-4-enoyl-CoA. (2E)-5-Methylhexa-2,4-dienoyl-CoA + H2O <=> 3-Hydroxy-5-methylhex-4-enoyl-CoA (R08093, EC 4.2.1.17). Catalysed by enoyl-CoA hydratase: A79E_2765; 3-hydroxyacyl-CoA dehydrogenase / enoyl-CoA hydratase / 3-hydroxybutyryl-CoA epimerase: A79E_1378; 3-hydroxyacyl-CoA dehydrogenase / enoyl-CoA hydratase / 3-hydroxybutyryl-CoA epimerase / enoyl-CoA isomerase: A79E_4847.
  3-Hydroxy-5-methylhex-4-enoyl-CoA <=> 5-Methyl-3-oxo-4-hexenoyl-CoA. 3-Hydroxy-5-methylhex-4-enoyl-CoA + NAD+ <=> 5-Methyl-3-oxo-4-hexenoyl-CoA + NADH + H+ (R08094, EC 1.1.1.35). Catalysed by 3-hydroxyacyl-CoA dehydrogenase / enoyl-CoA hydratase / 3-hydroxybutyryl-CoA epimerase: A79E_1378; 3-hydroxyacyl-CoA dehydrogenase / enoyl-CoA hydratase / 3-hydroxybutyryl-CoA epimerase / enoyl-CoA isomerase: A79E_4847.
  5-Methyl-3-oxo-4-hexenoyl-CoA <=> 3-Methylcrotonyl-CoA. 5-Methyl-3-oxo-4-hexenoyl-CoA + CoA <=> 3-Methylcrotonyl-CoA + Acetyl-CoA (R08095, EC 2.3.1.16). Catalysed by acetyl-CoA acyltransferase: A79E_1377, A79E_4848.
  2-Aminoethylphosphonate <=> Phosphonoacetaldehyde. 2-Aminoethylphosphonate + Pyruvate <=> Phosphonoacetaldehyde + L-Alanine (R04152, EC 2.6.1.37). Catalysed by 2-aminoethylphosphonate-pyruvate transaminase: A79E_0044.
  O-Phospho-L-serine <=> 3-Phosphonooxypyruvate. O-Phospho-L-serine + 2-Oxoglutarate <=> 3-Phosphonooxypyruvate + L-Glutamate (R04173, EC 2.6.1.52). Catalysed by phosphoserine aminotransferase: A79E_3303.
  2,3,4,5-Tetrahydrodipicolinate <=> (2S,4S)-4-Hydroxy-2,3,4,5-tetrahydrodipicolinate. 2,3,4,5-Tetrahydrodipicolinate + NAD+ + H2O <=> (2S,4S)-4-Hydroxy-2,3,4,5-tetrahydrodipicolinate + NADH + H+ (R04198, EC 1.17.1.8). Catalysed by 4-hydroxy-tetrahydrodipicolinate reductase: A79E_4263.
  2,3,4,5-Tetrahydrodipicolinate <=> (2S,4S)-4-Hydroxy-2,3,4,5-tetrahydrodipicolinate. 2,3,4,5-Tetrahydrodipicolinate + NADP+ + H2O <=> (2S,4S)-4-Hydroxy-2,3,4,5-tetrahydrodipicolinate + NADPH + H+ (R04199, EC 1.17.1.8). Catalysed by 4-hydroxy-tetrahydrodipicolinate reductase: A79E_4263.
  3-Chloro-cis,cis-muconate <=> Protoanemonin. 3-Chloro-cis,cis-muconate <=> Protoanemonin + Hydrochloric acid + CO2 (R05390, EC 5.5.1.1). Catalysed by muconate cycloisomerase: A79E_2370.
  Protoanemonin <=> cis-Acetylacrylate. Protoanemonin + H2O <=> cis-Acetylacrylate (R05510, EC 3.1.1.45). Catalysed by carboxymethylenebutenolidase: A79E_0701, A79E_4862.
  2,3,4,5-Tetrahydrodipicolinate <=> N-Succinyl-2-L-amino-6-oxoheptanedioate. Succinyl-CoA + 2,3,4,5-Tetrahydrodipicolinate + H2O <=> CoA + N-Succinyl-2-L-amino-6-oxoheptanedioate (R04365, EC 2.3.1.117). Catalysed by 2,3,4,5-tetrahydropyridine-2,6-dicarboxylate N-succinyltransferase: A79E_4111.
  N-Succinyl-LL-2,6-diaminoheptanedioate <=> N-Succinyl-2-L-amino-6-oxoheptanedioate. N-Succinyl-LL-2,6-diaminoheptanedioate + 2-Oxoglutarate <=> N-Succinyl-2-L-amino-6-oxoheptanedioate + L-Glutamate (R04475, EC 2.6.1.17). Catalysed by acetylornithine/N-succinyldiaminopimelate aminotransferase: A79E_0366.
  (1E,3E)-4-Hydroxybuta-1,3-diene-1,2,4-tricarboxylate <=> (1E)-4-Oxobut-1-ene-1,2,4-tricarboxylate. (1E)-4-Oxobut-1-ene-1,2,4-tricarboxylate <=> (1E,3E)-4-Hydroxybuta-1,3-diene-1,2,4-tricarboxylate (R07839, EC 5.3.2.8). Catalysed by 4-oxalomesaconate tautomerase: A79E_0060.
  cis-4-Carboxymethylenebut-2-en-4-olide <=> 2-Maleylacetate. cis-4-Carboxymethylenebut-2-en-4-olide + H2O <=> 2-Maleylacetate (R03893, EC 3.1.1.45). Catalysed by carboxymethylenebutenolidase: A79E_0701, A79E_4862.
  4-Methylmuconolactone <=> 3-Methyl-cis,cis-hexadienedioate (R05300, EC 5.5.1.1). Catalysed by muconate cycloisomerase: A79E_2370.
  trans-3-Chloro-2-propene-1-ol <=> trans-3-Chloroallyl aldehyde. trans-3-Chloro-2-propene-1-ol + NAD+ <=> trans-3-Chloroallyl aldehyde + NADH + H+ (R05233, EC 1.1.1.1). Catalysed by alcohol dehydrogenase: A79E_4981; S-(hydroxymethyl)glutathione dehydrogenase / alcohol dehydrogenase: A79E_2296; acetaldehyde dehydrogenase / alcohol dehydrogenase: A79E_2038.
  cis-3-Chloro-2-propene-1-ol <=> cis-3-Chloroallyl aldehyde. cis-3-Chloro-2-propene-1-ol + NAD+ <=> cis-3-Chloroallyl aldehyde + NADH + H+ (R05234, EC 1.1.1.1). Catalysed by alcohol dehydrogenase: A79E_4981; S-(hydroxymethyl)glutathione dehydrogenase / alcohol dehydrogenase: A79E_2296; acetaldehyde dehydrogenase / alcohol dehydrogenase: A79E_2038.
  Phenylacetaldehyde <=> Phenylacetic acid. Phenylacetaldehyde + NAD+ + H2O <=> Phenylacetic acid + NADH + H+ (R02536, EC 1.2.1.39). Catalysed by phenylacetaldehyde dehydrogenase: A79E_2776, A79E_3714.
  Benzoylacetyl-CoA <=> Benzoyl-CoA. Benzoylacetyl-CoA + CoA <=> Benzoyl-CoA + Acetyl-CoA (R05506, EC 2.3.1.16). Catalysed by acetyl-CoA acyltransferase: A79E_1377, A79E_4848.
  3-(2,3-Dihydroxyphenyl)propanoate <=> 2-Hydroxy-6-oxonona-2,4-diene-1,9-dioate. 3-(2,3-Dihydroxyphenyl)propanoate + Oxygen <=> 2-Hydroxy-6-oxonona-2,4-diene-1,9-dioate (R04376, EC 1.13.11.16). Catalysed by 2,3-dihydroxyphenylpropionate 1,2-dioxygenase: A79E_2123.
  3-(3-Hydroxyphenyl)propanoic acid <=> 3-(2,3-Dihydroxyphenyl)propanoate. 3-(3-Hydroxyphenyl)propanoic acid + Oxygen + NADH + H+ <=> 3-(2,3-Dihydroxyphenyl)propanoate + H2O + NAD+ (R06786, EC 1.14.13.127). Catalysed by 3-(3-hydroxy-phenyl)propionate hydroxylase: A79E_2122.
  4-Chlorocatechol <=> 3-Chloro-cis,cis-muconate. 4-Chlorocatechol + Oxygen <=> 3-Chloro-cis,cis-muconate (R04258, EC 1.13.11.1). Catalysed by catechol 1,2-dioxygenase: A79E_2372.
  Lactoyl-CoA <=> (S)-Lactate. Lactoyl-CoA + Acetate <=> (S)-Lactate + Acetyl-CoA (R05508, EC 2.8.3.1). Catalysed by propionate CoA-transferase: A79E_2526.
  cis-2-Chloro-4-carboxymethylenebut-2-en-1,4-olide <=> 2-Chloromaleylacetate. cis-2-Chloro-4-carboxymethylenebut-2-en-1,4-olide + H2O <=> 2-Chloromaleylacetate (R05511, EC 3.1.1.45). Catalysed by carboxymethylenebutenolidase: A79E_0701, A79E_4862.
  trans-4-Carboxymethylenebut-2-en-4-olide <=> 2-Maleylacetate. trans-4-Carboxymethylenebut-2-en-4-olide + H2O <=> 2-Maleylacetate (R06838, EC 3.1.1.45). Catalysed by carboxymethylenebutenolidase: A79E_0701, A79E_4862.
  D-Mannonate <=> 2-Dehydro-3-deoxy-D-gluconate. D-Mannonate <=> 2-Dehydro-3-deoxy-D-gluconate + H2O (R05606, EC 4.2.1.8). Catalysed by mannonate dehydratase: A79E_0493, A79E_1499.
  2,5-Dichloro-carboxymethylenebut-2-en-4-olide <=> 2,5-Dichloro-4-oxohex-2-enedioate. 2,5-Dichloro-carboxymethylenebut-2-en-4-olide + H2O <=> 2,5-Dichloro-4-oxohex-2-enedioate (R06835, EC 3.1.1.45). Catalysed by carboxymethylenebutenolidase: A79E_0701, A79E_4862.
  1-Hydroxymethylnaphthalene <=> 1-Naphthaldehyde. 1-Hydroxymethylnaphthalene + NAD+ <=> 1-Naphthaldehyde + NADH + H+ (R06917, EC 1.1.1.1). Catalysed by alcohol dehydrogenase: A79E_4981; S-(hydroxymethyl)glutathione dehydrogenase / alcohol dehydrogenase: A79E_2296; acetaldehyde dehydrogenase / alcohol dehydrogenase: A79E_2038.
  (2-Naphthyl)methanol <=> 2-Naphthaldehyde. (2-Naphthyl)methanol + NAD+ <=> 2-Naphthaldehyde + NADH + H+ (R06927, EC 1.1.1.1). Catalysed by alcohol dehydrogenase: A79E_4981; S-(hydroxymethyl)glutathione dehydrogenase / alcohol dehydrogenase: A79E_2296; acetaldehyde dehydrogenase / alcohol dehydrogenase: A79E_2038.
  Trinitrotoluene <=> 4-Hydroxylamino-2,6-dinitrotoluene. Trinitrotoluene + 2 NADPH + 2 H+ <=> 4-Hydroxylamino-2,6-dinitrotoluene + 2 NADP+ + H2O (R08014, EC 1.-.-.-). Catalysed by nitroreductase: A79E_3357; nitroreductase / dihydropteridine reductase: A79E_3693; N-ethylmaleimide reductase: A79E_2259.
  Trinitrotoluene <=> 4-Hydroxylamino-2,6-dinitrotoluene. Trinitrotoluene + 2 NADH + 2 H+ <=> 4-Hydroxylamino-2,6-dinitrotoluene + 2 NAD+ + H2O (R08017, EC 1.-.-.-). Catalysed by nitroreductase: A79E_3357; nitroreductase / dihydropteridine reductase: A79E_3693; N-ethylmaleimide reductase: A79E_2259.
  Trinitrotoluene <=> 2-Hydroxylamino-4,6-dinitrotoluene. Trinitrotoluene + 2 NADH + 2 H+ <=> 2-Hydroxylamino-4,6-dinitrotoluene + 2 NAD+ + H2O (R08042, EC 1.-.-.-). Catalysed by nitroreductase: A79E_3357; nitroreductase / dihydropteridine reductase: A79E_3693; N-ethylmaleimide reductase: A79E_2259.
  Nerol <=> cis-Citral. Nerol + NADP+ <=> cis-Citral + NADPH + H+ (R08083, EC 1.1.1.183). Catalysed by alcohol/geraniol dehydrogenase (NADP+): A79E_4513.
  2-Fluorobenzoate <=> 2-Fluorocyclohexadiene-cis,cis-1,2-diol-1-carboxylate. 2-Fluorobenzoate + NADH + H+ + Oxygen <=> 2-Fluorocyclohexadiene-cis,cis-1,2-diol-1-carboxylate + NAD+ (R08100, EC 1.14.12.10). Catalysed by benzoate/toluate 1,2-dioxygenase subunit alpha: A79E_2373; benzoate/toluate 1,2-dioxygenase subunit beta: A79E_2374; benzoate/toluate 1,2-dioxygenase reductase component: A79E_2375.
  2-Fluorobenzoate <=> 6-Fluorocyclohexadiene-cis,cis-1,2-diol-1-carboxylate. 2-Fluorobenzoate + NADH + H+ + Oxygen <=> 6-Fluorocyclohexadiene-cis,cis-1,2-diol-1-carboxylate + NAD+ (R08101, EC 1.14.12.10). Catalysed by benzoate/toluate 1,2-dioxygenase subunit alpha: A79E_2373; benzoate/toluate 1,2-dioxygenase subunit beta: A79E_2374; benzoate/toluate 1,2-dioxygenase reductase component: A79E_2375.
  3-Fluorocatechol <=> 2-Fluoro-cis,cis-muconate. 3-Fluorocatechol + Oxygen <=> 2-Fluoro-cis,cis-muconate (R08114, EC 1.13.11.1). Catalysed by catechol 1,2-dioxygenase: A79E_2372.
  5-Fluoromuconolactone <=> 2-Maleylacetate. 5-Fluoromuconolactone + H2O <=> 2-Maleylacetate + Hydrofluoric acid (R08120, EC 3.1.1.45). Catalysed by carboxymethylenebutenolidase: A79E_0701, A79E_4862.
  4-Fluorocatechol <=> 3-Fluoro-cis,cis-muconate. 4-Fluorocatechol + Oxygen <=> 3-Fluoro-cis,cis-muconate (R08115, EC 1.13.11.1). Catalysed by catechol 1,2-dioxygenase: A79E_2372.
  3-Fluoro-cis,cis-muconate <=> 4-Fluoromuconolactone (R08116, EC 5.5.1.1). Catalysed by muconate cycloisomerase: A79E_2370.
  4-Fluoromuconolactone <=> 2-Maleylacetate. 4-Fluoromuconolactone + H2O <=> 2-Maleylacetate + Hydrofluoric acid (R08121, EC 3.1.1.45). Catalysed by carboxymethylenebutenolidase: A79E_0701, A79E_4862.
  3-Fluorobenzoate <=> 3-Fluorocyclohexadiene-cis,cis-1,2-diol-1-carboxylate. 3-Fluorobenzoate + NADH + Oxygen + H+ <=> 3-Fluorocyclohexadiene-cis,cis-1,2-diol-1-carboxylate + NAD+ (R08108, EC 1.14.12.10). Catalysed by benzoate/toluate 1,2-dioxygenase subunit alpha: A79E_2373; benzoate/toluate 1,2-dioxygenase subunit beta: A79E_2374; benzoate/toluate 1,2-dioxygenase reductase component: A79E_2375.
  3-Fluorocyclohexadiene-cis,cis-1,2-diol-1-carboxylate <=> 3-Fluorocatechol. 3-Fluorocyclohexadiene-cis,cis-1,2-diol-1-carboxylate + NAD+ <=> 3-Fluorocatechol + NADH + CO2 + H+ (R08111, EC 1.3.1.25). Catalysed by dihydroxycyclohexadiene carboxylate dehydrogenase: A79E_2376.
  3-Fluorobenzoate <=> 5-Fluorocyclohexadiene-cis,cis-1,2-diol-1-carboxylate. 3-Fluorobenzoate + NADH + H+ + Oxygen <=> 5-Fluorocyclohexadiene-cis,cis-1,2-diol-1-carboxylate + NAD+ (R08109, EC 1.14.12.10). Catalysed by benzoate/toluate 1,2-dioxygenase subunit alpha: A79E_2373; benzoate/toluate 1,2-dioxygenase subunit beta: A79E_2374; benzoate/toluate 1,2-dioxygenase reductase component: A79E_2375.
  5-Fluorocyclohexadiene-cis,cis-1,2-diol-1-carboxylate <=> 4-Fluorocatechol. 5-Fluorocyclohexadiene-cis,cis-1,2-diol-1-carboxylate + NAD+ <=> 4-Fluorocatechol + NADH + CO2 + H+ (R08112, EC 1.3.1.25). Catalysed by dihydroxycyclohexadiene carboxylate dehydrogenase: A79E_2376.
  4-Fluorobenzoate <=> 4-Fluorocyclohexadiene-cis,cis-1,2-diol-1-carboxylate. 4-Fluorobenzoate + NADH + H+ + Oxygen <=> 4-Fluorocyclohexadiene-cis,cis-1,2-diol-1-carboxylate + NAD+ (R08110, EC 1.14.12.10). Catalysed by benzoate/toluate 1,2-dioxygenase subunit alpha: A79E_2373; benzoate/toluate 1,2-dioxygenase subunit beta: A79E_2374; benzoate/toluate 1,2-dioxygenase reductase component: A79E_2375.
  4-Fluorocyclohexadiene-cis,cis-1,2-diol-1-carboxylate <=> 4-Fluorocatechol. 4-Fluorocyclohexadiene-cis,cis-1,2-diol-1-carboxylate + NAD+ <=> 4-Fluorocatechol + NADH + CO2 + H+ (R08113, EC 1.3.1.25). Catalysed by dihydroxycyclohexadiene carboxylate dehydrogenase: A79E_2376.
  Tetrachlorocatechol <=> Tetrachloro-cis,cis-muconate. Tetrachlorocatechol + Oxygen <=> Tetrachloro-cis,cis-muconate (R09134, EC 1.13.11.1). Catalysed by catechol 1,2-dioxygenase: A79E_2372.
  2,3,5-Trichlorodienelactone <=> 2,3,5-Trichloromaleylacetate. 2,3,5-Trichlorodienelactone + H2O <=> 2,3,5-Trichloromaleylacetate (R09136, EC 3.1.1.45). Catalysed by carboxymethylenebutenolidase: A79E_0701, A79E_4862.
  3-Chloro-2-methyldienelactone <=> 3-Chloro-2-methylmaleylacetate. 3-Chloro-2-methyldienelactone + H2O <=> 3-Chloro-2-methylmaleylacetate (R09220, EC 3.1.1.45). Catalysed by carboxymethylenebutenolidase: A79E_0701, A79E_4862.
  2-Chloro-5-methyl-cis-dienelactone <=> 2-Chloro-5-methylmaleylacetate. 2-Chloro-5-methyl-cis-dienelactone + H2O <=> 2-Chloro-5-methylmaleylacetate (R09222, EC 3.1.1.45). Catalysed by carboxymethylenebutenolidase: A79E_0701, A79E_4862.
  Gallate <=> 1,2,3-Trihydroxybenzene. Gallate <=> 1,2,3-Trihydroxybenzene + CO2 (R03247, EC 4.1.1.59). Catalysed by gallate decarboxylase subunit C: A79E_3029.
  Gallate <=> (1E)-4-Oxobut-1-ene-1,2,4-tricarboxylate. Gallate + Oxygen <=> (1E)-4-Oxobut-1-ene-1,2,4-tricarboxylate (R09565, EC 1.13.11.57). Catalysed by gallate dioxygenase: A79E_0056.
  Ethanol <=> Acetaldehyde. Ethanol + Ubiquinone <=> Acetaldehyde + Ubiquinol (R09479, EC 1.1.5.5). Catalysed by alcohol dehydrogenase (quinone), cytochrome c subunit: A79E_2173.
  1D-chiro-Inositol <=> 1-Keto-D-chiro-inositol. 1D-chiro-Inositol + NAD+ <=> 1-Keto-D-chiro-inositol + NADH + H+ (R09951, EC 1.1.1.369). Catalysed by myo-inositol 2-dehydrogenase / D-chiro-inositol 1-dehydrogenase: A79E_3751, A79E_4521.
  1-Keto-D-chiro-inositol <=> 2,4,6/3,5-Pentahydroxycyclohexanone (R09952, EC 5.3.99.11). Catalysed by 2-keto-myo-inositol isomerase: A79E_4528.
  Methanesulfonic acid <=> Sulfite. Methanesulfonic acid + Reduced FMN + Oxygen <=> FMN + Sulfite + H2O + Formaldehyde (R10206, EC 1.14.14.34, 1.14.14.5). Catalysed by FMN reductase: A79E_1143, A79E_3268; alkanesulfonate monooxygenase: A79E_0948, A79E_2133, A79E_3270.
  2,6-Dihydroxybenzoate <=> Resorcinol. 2,6-Dihydroxybenzoate <=> Resorcinol + CO2 (R11353, EC 4.1.1.103). Catalysed by gamma-resorcylate decarboxylase: A79E_4910.
  Oxamate <=> Ammonia + Oxalate. Oxamate + H2O <=> Oxalate + Ammonia (R11617, EC 3.5.1.126). Catalysed by oxamate amidohydrolase: A79E_2466.
  3,24-Dioxocholest-4-en-26-oyl-CoA <=> 3-Oxochol-4-en-24-oyl-CoA. 3,24-Dioxocholest-4-en-26-oyl-CoA + CoA <=> 3-Oxochol-4-en-24-oyl-CoA + Propanoyl-CoA (R13467, EC 2.3.1.16). Catalysed by acetyl-CoA acyltransferase: A79E_1377, A79E_4848.
  3,22-Dioxochol-4-en-24-oyl-CoA <=> 3-Oxopregnene-20-carboxyl-CoA. 3,22-Dioxochol-4-en-24-oyl-CoA + CoA <=> 3-Oxopregnene-20-carboxyl-CoA + Acetyl-CoA (R13471, EC 2.3.1.16). Catalysed by acetyl-CoA acyltransferase: A79E_1377, A79E_4848.
  3-[(3aS,4S,5R,7aS)-5-Hydroxy-7a-methyl-1-oxooctahydro-1H-inden-4-yl]-3-oxopropanoyl-CoA <=> (3aS,4S,5R,7aS)-5-Hydroxy-7a-methyl-1-oxooctahydro-1H-indene-4-carboxyl-CoA + Acetyl-CoA. 3-[(3aS,4S,5R,7aS)-5-Hydroxy-7a-methyl-1-oxooctahydro-1H-inden-4-yl]-3-oxopropanoyl-CoA + CoA <=> (3aS,4S,5R,7aS)-5-Hydroxy-7a-methyl-1-oxooctahydro-1H-indene-4-carboxyl-CoA + Acetyl-CoA (R13479, EC 2.3.1.16). Catalysed by acetyl-CoA acyltransferase: A79E_1377, A79E_4848.
  9-Carboxy-6-methyl-3,7-dioxononanoyl-CoA <=> 7-Carboxy-4-methyl-5-oxoheptanoyl-CoA. 9-Carboxy-6-methyl-3,7-dioxononanoyl-CoA + CoA <=> 7-Carboxy-4-methyl-5-oxoheptanoyl-CoA + Acetyl-CoA (R13483, EC 2.3.1.16). Catalysed by acetyl-CoA acyltransferase: A79E_1377, A79E_4848.

[Other genes on the map]
  A79E_0939: L-fucose mutarotase [K02431; EC 5.1.3.29]
  A79E_1245: Ferredoxin, 2Fe-2S [K04755]
  A79E_0852: Pectin degradation protein KdgF [K26933; EC 4.2.99.25]

[Modules complete in this genome]
  Pentose phosphate pathway (Pentose phosphate cycle) (M00004)
  Pentose phosphate pathway, oxidative phase, glucose-6P => ribulose-5P (M00006)
  Pentose phosphate pathway, non-oxidative phase, fructose-6P => ribose-5P (M00007)
  Entner-Doudoroff pathway, glucose-6P => glyceraldehyde-3P + pyruvate (M00008)
  Assimilatory sulfate reduction, sulfate => H2S (M00176)
  Homoprotocatechuate degradation, homoprotocatechuate => 2-oxohept-3-enedioate (M00533)
  Trans-cinnamate degradation, trans-cinnamate => acetyl-CoA (M00545)
  Ascorbate degradation, ascorbate => D-xylulose-5P (M00550)
  Assimilatory nitrate reduction, nitrate => ammonia (M00531)
  Dissimilatory nitrate reduction, nitrate => ammonia (M00530)
  Benzoate degradation, benzoate => catechol / methylbenzoate => methylcatechol (M00551)
  Catechol ortho-cleavage, catechol => 3-oxoadipate (M00568)
  Galacturonate degradation, bacteria, galacturonate => pyruvate + glyceraldehyde-3P (M00631)
  Phosphate acetyltransferase-acetate kinase pathway, acetyl-CoA => acetate (M00579)
  CAM (Crassulacean acid metabolism), dark (M00168)
  Phenylacetate degradation, phenylaxetate => acetyl-CoA/succinyl-CoA (M00878)
  Lysine degradation, bacteria, L-lysine => succinate (M00956)

[Related pathways]
  Glycolysis / Gluconeogenesis; Citrate cycle (TCA cycle); Pentose phosphate pathway; Pentose and glucuronate interconversions; Fructose and mannose metabolism; Ascorbate and aldarate metabolism; Purine metabolism; Glycine, serine and threonine metabolism; Lysine biosynthesis; Lysine degradation; Tyrosine metabolism; Phenylalanine metabolism; Chlorocyclohexane and chlorobenzene degradation; Benzoate degradation; Fluorobenzoate degradation; Phosphonate and phosphinate metabolism; Inositol phosphate metabolism; Pyruvate metabolism; Dioxin degradation; Xylene degradation; Toluene degradation; Chloroalkane and chloroalkene degradation; Naphthalene degradation; Aminobenzoate degradation; Glyoxylate and dicarboxylate metabolism; Nitrotoluene degradation; Styrene degradation; Methane metabolism; Carbon fixation by Calvin cycle; Other carbon fixation pathways; Vitamin B6 metabolism; Nicotinate and nicotinamide metabolism; Pinene, camphor and geraniol degradation; Nitrogen metabolism; Sulfur metabolism; Caprolactam degradation; Steroid degradation
